One subsystem of L_lactis_NZ9000 (DriesClose/Validation-PaRMMoSaHN), a genome-scale metabolic model of an organism or community that the file does not name: 7 reactions and 4 genes.

1. NADH:ubiquinone oxidoreductase, EC 7.1.1.2, 1.6.5.3
   H+ + NADH + Q → NAD + QH2  (cytosol)
   Genes: KDHFCO_01890 or KDHFCO_09010 or KDHFCO_09015

2. fumarate reductase, EC 1.3.5.1
   Fumarate + Menaquinol 8 → Succinate + Menaquinone 8  (cytosol)
   Genes: KDHFCO_02040

3. fumarate reductase complex (i.e. FRD, involved in anaerobic respiration, repressed in aerobic respiration), EC 1.3.5.1
   Succinate + Ubiquinone-8 → Fumarate + Ubiquinol-8  (cytosol)

4. fumarate reductase, EC 1.3.5.1
   Fumarate + 2-Demethylmenaquinol 8 → Succinate + 2-Demethylmenaquinone 8  (cytosol)
   Genes: KDHFCO_02040

5. Succinic dehydrogenase, EC 1.3.5.1
   Succinate + Ubiquinone-6 → Fumarate + Ubiquinol-6  (cytosol)

6. succinate dehydrogenase (menaquinol 7:0 proton), EC 1.3.5.1
   Fumarate [cytosol] + mql7 [extracellular space] ⇌ Succinate [cytosol] + Menaquinone 7 [extracellular space]
   Genes: KDHFCO_02040

7. succinate dehydrogenase (methylmenaquinol 7: 0proton), EC 1.3.5.1
   Fumarate [cytosol] + methymenaquinol 7 [extracellular space] → Succinate [cytosol] + methylmenaquinone 7 [extracellular space]
   Genes: KDHFCO_02040

Subsystem: aerobic respiration II (cytochrome c) (yeast)